GCA_900106755.1 (dienerlab/2026_strain_course): indole-3-acetate biosynthesis VI (bacteria)
Organism: an organism or community that the file does not name
9 reactions and 4 genes.

1. L-Aspartate:2-oxoglutarate aminotransferase, EC 2.6.1.1, 2.6.1.57, 2.6.1.27
   2-Oxoglutarate + L-Aspartate <=> L-Glutamate + Oxaloacetate  (cytosol)
   Genes: FNNN01000009_1_19 or FNNN01000012_1_46 or FNNN01000016_1_29 or FNNN01000024_1_76
   KEGG R00355; MetaNetX MNXR96079

2. L-Tryptophan:2-oxoglutarate aminotransferase, EC 2.6.1.1, 2.6.1.57, 2.6.1.27
   2-Oxoglutarate + L-Tryptophan <=> L-Glutamate + Indolepyruvate  (cytosol)
   Genes: FNNN01000009_1_19 or FNNN01000012_1_46 or FNNN01000016_1_29 or FNNN01000024_1_76
   KEGG R00684; MetaNetX MNXR104947

3. L-Phenylalanine:2-oxoglutarate aminotransferase, EC 2.6.1.1, 2.6.1.57, 2.6.1.27
   2-Oxoglutarate + L-Phenylalanine <=> L-Glutamate + Phenylpyruvate  (cytosol)
   Genes: FNNN01000009_1_19 or FNNN01000012_1_46 or FNNN01000016_1_29 or FNNN01000024_1_76
   MetaNetX MNXR102631

4. L-Tyrosine:2-oxoglutarate aminotransferase, EC 2.6.1.1, 2.6.1.57, 2.6.1.27
   2-Oxoglutarate + L-Tyrosine <=> L-Glutamate + p-hydroxyphenylpyruvate  (cytosol)
   Genes: FNNN01000009_1_19 or FNNN01000012_1_46 or FNNN01000016_1_29 or FNNN01000024_1_76
   KEGG R00734; MetaNetX MNXR105000

5. L-Cysteine:2-oxoglutarate aminotransferase, EC 2.6.1.1, 2.6.1.57, 2.6.1.27
   2-Oxoglutarate + L-Cysteine <=> L-Glutamate + Mercaptopyruvate  (cytosol)
   Genes: FNNN01000009_1_19 or FNNN01000012_1_46 or FNNN01000016_1_29 or FNNN01000024_1_76
   KEGG R00895, R00896; MetaNetX MNXR96990

6. L-Cysteate:2-oxoglutarate aminotransferase, EC 2.6.1.1, 2.6.1.57, 2.6.1.27
   2-Oxoglutarate + L-Cysteate <=> L-Glutamate + 3-Sulfopyruvate  (cytosol)
   Genes: FNNN01000009_1_19 or FNNN01000012_1_46 or FNNN01000016_1_29 or FNNN01000024_1_76
   KEGG R02433; MetaNetX MNXR95161

7. 3-Sulfino-L-alanine:2-oxoglutarate aminotransferase, EC 2.6.1.1, 2.6.1.57, 2.6.1.27
   2-Oxoglutarate + 3-Sulfinoalanine <=> L-Glutamate + 3-Sulfinopyruvate  (cytosol)
   Genes: FNNN01000009_1_19 or FNNN01000012_1_46 or FNNN01000016_1_29 or FNNN01000024_1_76
   KEGG R02619; MetaNetX MNXR107620

8. 5-Hydroxy-L-tryptophan:2-oxoglutarate aminotransferase, EC 2.6.1.1, 2.6.1.57, 2.6.1.27
   2-Oxoglutarate + 5-Hydroxy-L-tryptophan <=> L-Glutamate + 5-Hydroxyindolepyruvate  (cytosol)
   Genes: FNNN01000009_1_19 or FNNN01000012_1_46 or FNNN01000016_1_29 or FNNN01000024_1_76
   MetaNetX MNXR107675

9. L-erythro-4-Hydroxyglutamate:2-oxoglutarate aminotransferase, EC 2.6.1.1, 2.6.1.57, 2.6.1.27
   2-Oxoglutarate + (2S,4R)-2-amino-4-hydroxypentanedioate <=> L-Glutamate + (2R)-2-hydroxy-4-oxopentanedioate  (cytosol)
   Genes: FNNN01000009_1_19 or FNNN01000012_1_46 or FNNN01000016_1_29 or FNNN01000024_1_76